Propanoate metabolism in Escherichia coli P0305260 11
Subsystem of AGORA2 Escherichia coli P0305260 11, a genome-scale metabolic model of Escherichia coli P0305260 11, version 2.01. It holds 11 reactions and 13 genes.

1. Acetoacetyl Coenzyme A:Acetate Coa-Transferase, EC 6.2.1.16
   Acetoacetate + ATP + Coenzyme A => Acetoacetyl-CoA + AMP + Diphosphate  (cytosol)
   Genes: unknown gene and ECP030526011_RS09780

2. Methylmalonyl-CoA mutase, EC 5.4.99.2
   Succinyl-CoA <=> (R)-methylmalonyl-CoA(5-)  (cytosol)
   Genes: ECP030526011_RS15770

3. 2-Oxobutanoate formate lyase, EC 2.3.1.54
   2-Oxobutanoate + Coenzyme A => Formate + Propanoyl-CoA  (cytosol)
   Genes: (ECP030526011_RS21190 or ECP030526011_RS04665 or ECP030526011_RS16860) or ECP030526011_RS16860

4. 2-Methylcitrate Synthase, EC 2.3.3.5
   Water + Oxaloacetate + Propanoyl-CoA => 2-methylcitrate(3-) + Coenzyme A + proton  (cytosol)
   Genes: ECP030526011_RS02160

5. 2-methylcitrate dehydratase, EC 4.2.1.79
   2-methylcitrate(3-) => (Z)-but-2-ene-1,2,3-tricarboxylate + Water  (cytosol)
   Genes: ECP030526011_RS02165

6. 2-methylisocitrate dehydratase, EC 4.2.1.99
   (Z)-but-2-ene-1,2,3-tricarboxylate + Water => (2S,3R)-3-hydroxybutane-1,2,3-tricarboxylate  (cytosol)

7. methylisocitrate lyase, EC 4.1.3.30
   (2S,3R)-3-hydroxybutane-1,2,3-tricarboxylate <=> Pyruvate + Succinate  (cytosol)
   Genes: ECP030526011_RS02155

8. Phosphate acetyltransferase, EC 2.3.1.8
   hydrogenphosphate + Propanoyl-CoA => Coenzyme A + Propanoyl phosphate  (cytosol)
   Genes: ECP030526011_RS12565

9. Propionate kinase, EC 2.7.2.1
   ADP + Propanoyl phosphate <=> ATP + Propionate  (cytosol)
   Genes: (ECP030526011_RS16865 or ECP030526011_RS12560) or ECP030526011_RS16865

10. Acetate Coenzyme A Ligase (ADP-Forming), EC 6.2.1.13
   ATP + Coenzyme A + Propionate => ADP + hydrogenphosphate + Propanoyl-CoA  (cytosol)
   Genes: ECP030526011_RS21865 and ECP030526011_RS02170

11. Acetyl Coenzyme A Synthase (Propionate), EC 6.2.1.17
   ATP + Coenzyme A + Propionate => AMP + Propanoyl-CoA + Diphosphate  (cytosol)
   Genes: ECP030526011_RS02170